A KEGG organism pathway
Organism: Verrucosispora sp. TAA-831 (Prokaryotes > Bacteria > Actinomycetota > Micromonospora)
The steps and any description are KEGG's general ones. This genome's genes are matched to them by orthology.
Only part of this genome's gene assignments is listed here.

[Reaction sequence 1 (genes listed for only part of it)]
Step 1: L-Aspartate => Iminoaspartate. Reaction R00481 or R07410 or R07407.
Step 2: Iminoaspartate => Quinolinate. Quinolinate + 2 H2O + Orthophosphate <=> Iminoaspartate + Glycerone phosphate (R04292, EC 2.5.1.72). Catalysed by quinolinate synthase: nadA (ACQVFL_22665).
Step 3: Quinolinate => Nicotinate D-ribonucleotide. Nicotinate D-ribonucleotide + Diphosphate + CO2 <=> Quinolinate + 5-Phospho-alpha-D-ribose 1-diphosphate (R03348, EC 2.4.2.19). Catalysed by nicotinate-nucleotide pyrophosphorylase (carboxylating): nadC (ACQVFL_27975).
Step 4: Nicotinate D-ribonucleotide <=> Deamino-NAD+. ATP + Nicotinate D-ribonucleotide <=> Diphosphate + Deamino-NAD+ (R03005, EC 2.7.7.18). Catalysed by nicotinate-nucleotide adenylyltransferase: nadD (ACQVFL_23880).
Step 5: Deamino-NAD+ => NAD+. Reaction R00189 or R00257.

[Further reactions]
- Nicotinate D-ribonucleotide => Nicotinate D-ribonucleoside. Nicotinate D-ribonucleotide + H2O <=> Nicotinate D-ribonucleoside + Orthophosphate (R03346, EC 3.1.3.5). Catalysed by 5'/3'-nucleotidase: surE (ACQVFL_23210).
- Nicotinate D-ribonucleoside <=> Nicotinate. Nicotinate D-ribonucleoside + Orthophosphate <=> Nicotinate + alpha-D-Ribose 1-phosphate + H+ (R02295, EC 2.4.2.1). Catalysed by purine-nucleoside phosphorylase: deoD (ACQVFL_28585).
- Deamino-NAD+ => Nicotinate D-ribonucleotide. Deamino-NAD+ + H2O <=> AMP + Nicotinate D-ribonucleotide (R03004, EC 3.6.1.22). Catalysed by NAD+ diphosphatase: nudC (ACQVFL_25580).
- NAD+ => Nicotinamide D-ribonucleotide. NAD+ + H2O <=> AMP + Nicotinamide D-ribonucleotide (R00103, EC 3.6.1.22). Catalysed by NAD+ diphosphatase: nudC.
- Nicotinamide D-ribonucleotide <=> NAD+. ATP + Nicotinamide D-ribonucleotide <=> Diphosphate + NAD+ (R00137, EC 2.7.7.18). Catalysed by nicotinate-nucleotide adenylyltransferase: nadD.
- NAD+ <=> NADP+. NADPH + NAD+ <=> NADP+ + NADH (R00112, EC 1.6.1.1). Catalysed by NAD(P) transhydrogenase: sthA (ACQVFL_12895).
- Nicotinamide D-ribonucleotide => Nicotinamide-beta-riboside. Nicotinamide D-ribonucleotide + H2O <=> Nicotinamide-beta-riboside + Orthophosphate (R02323, EC 3.1.3.5). Catalysed by 5'/3'-nucleotidase: surE.
- Nicotinamide-beta-riboside <=> Nicotinamide. Nicotinamide-beta-riboside + Orthophosphate <=> Nicotinamide + alpha-D-Ribose 1-phosphate (R02294, EC 2.4.2.1). Catalysed by purine-nucleoside phosphorylase: deoD.

The pathway described above: Nicotinate and nicotinamide metabolism - Verrucosispora sp. TAA-831
KEGG pathway vet00760
Class: Metabolism > Metabolism of cofactors and vitamins
